# Cardiolipin Biosynthesis CL(15:0/a-15:0/a-17:0/a-17:0) (SMP0662993)

Organism: Rattus norvegicus
Category: Metabolite Pathway / Metabolic
Propagated by homology from SMP0222481

## Summary
Cardiolipin (CL) is an important component of the inner mitochondrial membrane where it constitutes about 20% of the total lipid composition. It is essential for the optimal function of numerous enzymes that are involved in mitochondrial energy metabolism (Wikipedia). Cardiolipin biosynthesis occurs mainly in the mitochondria, but there also exists an alternative synthesis route for CDP-diacylglycerol that takes place in the endoplasmic reticulum. This second route may supplement this pathway. All membrane-localized enzymes are coloured dark green in the image. First, dihydroxyacetone phosphate (or glycerone phosphate) from glycolysis is used by the cytosolic enzyme glycerol-3-phosphate dehydrogenase [NAD(+)] to synthesize sn-glycerol 3-phosphate. Second, the mitochondrial outer membrane enzyme glycerol-3-phosphate acyltransferase esterifies an acyl-group to the sn-1 position of sn-glycerol 3-phosphate to form 1-acyl-sn-glycerol 3-phosphate (lysophosphatidic acid or LPA). Third, the enzyme 1-acyl-sn-glycerol-3-phosphate acyltransferase converts LPA into phosphatidic acid (PA or 1,2-diacyl-sn-glycerol 3-phosphate) by esterifying an acyl-group to the sn-2 position of the glycerol backbone. PA is then transferred to the inner mitochondrial membrane to continue cardiolipin synthesis. Fourth, magnesium-dependent phosphatidate cytidylyltransferase catalyzes the conversion of PA into CDP-diacylglycerol. Fifth, CDP-diacylglycerol--glycerol-3-phosphate 3-phosphatidyltransferase synthesizes phosphatidylglycerophosphate (PGP). Sixth, phosphatidylglycerophosphatase and protein-tyrosine phosphatase dephosphorylates PGP to form phosphatidylglycerol (PG). Last, cardiolipin synthase catalyzes the synthesis of cardiolipin by transferring a phosphatidyl group from a second CDP-diacylglycerol to PG. It requires a divalent metal cation cofactor.

## References
PMID 15057822, PMID 22673903, PMID 15489334, PMID 15632090